Fatty Acid Degradation in Secundilactobacillus collinoides DSM 20515 = JCM 1123
Subsystem of Lactobacillus collinoides DSM 20515 = JCM 1123 (Tjmoutinho/Lactobacillus), a genome-scale metabolic model of Secundilactobacillus collinoides DSM 20515 = JCM 1123. It holds 3 reactions and 21 genes.
The model file names no subsystems; reactions are grouped by the subsystem or pathway that their identifiers have in BiGG, VMH, KEGG or MetaCyc, so a group may be only a fragment of its pathway.

1. (S)-3-Hydroxybutanoyl-CoA:NAD+ oxidoreductase, EC 1.1.1.211, 1.1.1.35
   NAD + (S)-3-Hydroxybutyryl-CoA ⇌ NADH + H+ + Acetoacetyl-CoA  (cytosol)
   Genes: (1423733_._3_._peg_._1633 or 1423733_._3_._peg_._1634 or 1423733_._3_._peg_._2422 or 1423733_._3_._peg_._3684 or 1423733_._3_._peg_._4290 or 1423733_._3_._peg_._4291) or (1423733_._3_._peg_._1633 or 1423733_._3_._peg_._1634 or 1423733_._3_._peg_._2422 or 1423733_._3_._peg_._3684 or 1423733_._3_._peg_._4290 or 1423733_._3_._peg_._4291)

2. Acetyl-CoA:acetyl-CoA C-acetyltransferase, EC 2.3.1.9
   2 Acetyl-CoA ⇌ CoA + Acetoacetyl-CoA  (cytosol)
   Genes: 1423733_._3_._peg_._397 or 1423733_._3_._peg_._397

3. primary_alcohol:NAD+ oxidoreductase, EC 1.1.1.1, 1.1.1.71
   NAD + 1-Alcohol ⇌ NADH + H+ + RCHO  (cytosol)
   Genes: 1423733_._3_._peg_._309 or 1423733_._3_._peg_._310 or 1423733_._3_._peg_._3169 or 1423733_._3_._peg_._3209 or 1423733_._3_._peg_._3211 or 1423733_._3_._peg_._3261 or 1423733_._3_._peg_._3262 or 1423733_._3_._peg_._3423 or 1423733_._3_._peg_._4293 or 1423733_._3_._peg_._4294 or 1423733_._3_._peg_._454 or 1423733_._3_._peg_._700 or 1423733_._3_._peg_._895 or 1423733_._3_._peg_._896